Reactions with no subsystem in Escherichia coli O83 H1 str NRG 857C
Subsystem of EMBL GEMs Escherichia coli O83 H1 str NRG 857C, a genome-scale metabolic model of Escherichia coli O83 H1 str NRG 857C. It holds 16 reactions and 18 genes.

1. Alcohol dehydrogenase (propanol), EC 1.1.1.202
   NAD+ + 1-Propanol <-> H+ + NADH + Propanal  (cytosol)
   Genes: YP_006118975.1

2. Acetaldehyde:ferredoxin oxidoreductase
   Acetaldehyde + H2O + Ferredoxin (oxidized form 4:2) -> Acetate + 3 H+ + Ferredoxin (reduced form 4:2)  (cytosol)
   Genes: YP_006120034.1

3. Oxygen Independent coproporphyrinogen-III oxidase
   2 S-Adenosyl-L-methionine + Coproporphyrinogen III + 2 NADPH + 2 Ferredoxin (oxidized form 4:2) -> 2 CO2 + 2 5'-Deoxyadenosine + 2 H+ + 2 L-Methionine + 2 NADP+ + Protoporphyrinogen IX + 2 Ferredoxin (reduced form 4:2)  (cytosol)
   Genes: YP_006122206.1

4. Biomass reaction
   0.000215957 10-Formyltetrahydrofolate + 0.497466 L-Alanine + 0.000215957 S-Adenosyl-L-methionine + 0.286451 L-Arginine + 0.233442 L-Asparagine + 0.233442 L-Aspartate + 52.4155 ATP + 0.00504062 Calcium + 0.00504062 Chloride + 0.000557809 CoA + 9.68419e-05 Co2+ + 0.129292 CTP + 0.000686609 Cu2+ + 0.0886878 L-Cysteine + 0.0253397 DATP + 0.0261638 DCTP + 0.0261638 DGTP + 0.0253397 DTTP + 0.000215957 FAD + 0.00650293 Fe2+ + 0.00756142 Fe3+ + 0.254849 L-Glutamine + 0.254849 L-Glutamate + 0.59329 Glycine + 0.208303 GTP + 47.0666 H2O + 0.0917461 L-Histidine + 0.281354 L-Isoleucine + 0.189029 Potassium + 0.436303 L-Leucine + 0.332324 L-Lysine + 0.148832 L-Methionine + 0.00840103 Magnesium + 0.000215957 5,10-Methylenetetrahydrofolate + 0.000669178 Mn2+ + 9.68419e-05 Menaquinol 8 + 0.00177318 NAD+ + 0.000432883 NADP+ + 0.179414 L-Phenylalanine + 0.214074 L-Proline + 0.000215957 Pyridoxal 5'-phosphate + 0.000215957 Riboflavin + 0.208977 L-Serine + 0.004201 Sulfate + 0.000215957 5,6,7,8-Tetrahydrofolate + 0.000215957 Thiamine diphosphate + 0.245675 L-Threonine + 0.0550478 L-Tryptophan + 0.133541 L-Tyrosine + 0.0968419 Undecaprenyl-diphospho-N-acetylmuramoyl-(N-acetylglucosamine)-L-ala-D-glu-meso-2,6-diaminopimeloyl-D-ala-D-ala + 0.139553 UTP + 0.409798 L-Valine + 0.000330231 Zinc -> 52.2462 ADP + 52.2462 H+ + 52.242 Phosphate + 0.749462 Diphosphate  (cytosol)

5. Flavodoxin reductase (NADPH), EC 1.19.1.1, 1.19.1.
   H+ + NADPH + Flavodoxin (oxidized) - obsolete -> NADP+ + Flavodoxin (reduced) - obsolete  (cytosol)
   Genes: (YP_006118983.1 and YP_006122260.1) or (YP_006121189.1 and YP_006122260.1) or (YP_006121192.1 and YP_006121851.1) or (YP_006121851.1 and YP_006122625.1)

6. Glutaredoxin reductase, EC 1.8.4.2
   Glutaredoxin (oxidized) + 2 Reduced glutathione -> Glutaredoxin (reduced) + Oxidized glutathione  (cytosol)
   Genes: YP_006119127.1 or YP_006119387.1 or YP_006120016.1 or YP_006121935.1

7. SCYSSL
   2 Reduced glutathione + S-Sulfo-L-cysteine <-> L-Cysteine + Oxidized glutathione + H+ + Sulfite  (cytosol)

8. Acetohydroxy acid isomeroreductase, EC 1.1.1.86
   (S)-2-Acetolactate + H+ + NADPH -> (R)-2,3-Dihydroxy-3-methylbutanoate + NADP+  (cytosol)
   Genes: YP_006122092.1

9. 3-ketoacyl-CoA thiolase, EC 2.3.1.9
   3-Oxohexanoyl-CoA + CoA -> Acetyl-CoA + Butanoyl-CoA  (cytosol)
   Genes: YP_006120721.1 or YP_006122180.1

10. 3-ketoacyl-CoA thiolase, EC 2.3.1.9
   3-Oxooctanoyl-CoA + CoA -> Acetyl-CoA + Hexanoyl-CoA (n-C6:0CoA)  (cytosol)
   Genes: YP_006120721.1 or YP_006122180.1

11. 3-ketoacyl-CoA thiolase, EC 2.3.1.9
   3-Oxodecanoyl-CoA + CoA -> Acetyl-CoA + Octanoyl-CoA (n-C8:0CoA)  (cytosol)
   Genes: YP_006120721.1 or YP_006122180.1

12. 3-ketoacyl-CoA thiolase, EC 2.3.1.9
   3-Oxododecanoyl-CoA + CoA -> Acetyl-CoA + Decanoyl-CoA (n-C10:0CoA)  (cytosol)
   Genes: YP_006120721.1 or YP_006122180.1

13. 3-ketoacyl-CoA thiolase, EC 2.3.1.9
   3-Oxotetradecanoyl-CoA + CoA -> Acetyl-CoA + Dodecanoyl-CoA (n-C12:0CoA)  (cytosol)
   Genes: YP_006120721.1 or YP_006122180.1

14. 3-ketoacyl-CoA thiolase, EC 2.3.1.9
   3-Oxohexadecanoyl-CoA + CoA -> Acetyl-CoA + Tetradecanoyl-CoA (n-C14:0CoA)  (cytosol)
   Genes: YP_006120721.1 or YP_006122180.1

15. Phosphonate hydrogenase (periplasm)
   H2O + Phosphonate -> H2 + Phosphate  (periplasm)
   Genes: YP_006118721.1

16. Xylose isomerase, EC 5.3.1.5
   D-Fructose -> D-Glucose  (cytosol)
   Genes: YP_006121892.1